Path2Models BMID000000140632: Carbon fixation pathways in prokaryotes
Organism: Prochlorococcus marinus (strain AS9601)
16 reactions and 21 genes.
The model assigns no subsystems; reactions are grouped by the KEGG pathway of their KEGG reaction, so a group may be only a fragment of its pathway. Arrows are two-way because the pipeline did not curate directions.

reaction | equation | compartment | EC | gene rule | PMID
MNXR30609_i: isocitrate hydro-lyase (cis-aconitate-forming) | H2O + cis-aconitate(3-) <-> isocitrate(3-) | intracellular | 4.2.1.3 | A9601_19101 | -
MNXR31729_i: Isocitrate:NADP+ oxidoreductase (decarboxylating) | CO(2) + 2-oxoglutarate + NADPH <-> NADP(+) + isocitrate(3-) | intracellular | 1.1.1.42 | A9601_18051 | -
MNXR3642_i: 5,10-methylenetetrahydrofolate:NADP+ oxidoreductase | (6R)-5,10-methylenetetrahydrofolate + NADP(+) <-> (6R)-5,10-methenyltetrahydrofolate + NADPH | intracellular | 1.5.1.5 | A9601_11741 | -
MNXR3641_i: 5,10-Methenyltetrahydrofolate 5-hydrolase (decyclizing) | H2O + (6R)-5,10-methenyltetrahydrofolate <-> H(+) + 10-formyltetrahydrofolate(2-) | intracellular | 3.5.4.9, 6.3.4.3 | A9601_11741 | -
MNXR2319_i: Formate:tetrahydrofolate ligase (ADP-forming) | ATP + formate + (6S)-5,6,7,8-tetrahydrofolate <-> 10-formyltetrahydrofolate(2-) + ADP + phosphate | intracellular | 3.5.4.9, 6.3.4.3 | A9601_02881 or A9601_09701 or A9601_10931 | -
MNXR443_i: citrate hydro-lyase (cis-aconitate-forming) | H2O + cis-aconitate(3-) <-> citrate | intracellular | 4.2.1.3, 4.2.1.4 | A9601_19101 | -
MNXR389_i: acetyl-CoA:oxaloacetate C-acetyltransferase [(pro-S)-carboxymethyl-forming, ADP-phosphorylating] | CoA + citrate + ATP <-> acetyl-CoA(4-) + oxaloacetate + ADP + phosphate | intracellular | 2.3.3.8, 4.1.3.6 | A9601_01791 | -
MNXR453_i: Acetate:CoA ligase (AMP-forming) | diphosphate(3-) + AMP + acetyl-CoA(4-) <-> CoA + acetate + ATP | intracellular | 6.2.1.1 | A9601_06751 | -
MNXR358_i: Acetyl-CoA:carbon-dioxide ligase (ADP-forming) | H(+) + malonyl-CoA(5-) + ADP + phosphate <-> acetyl-CoA(4-) + ATP + bicarbonate | intracellular | 6.4.1.2 | A9601_00261 or A9601_00721 or A9601_05901 or A9601_08481 | -
MNXR56605_i: pyruvate:ferredoxin 2-oxidoreductase (CoA-acetylating) | H(+) + CO(2) + reduced ferredoxin + acetyl-CoA(4-) <-> CoA + oxidized ferredoxin + pyruvate | intracellular | 1.2.7.-, 1.2.7.1 | A9601_04551 or A9601_09301 or A9601_14871 or A9601_14971 | -
MNXR3972_i: 2-oxoglutarate:ferredoxin oxidoreductase (decarboxylating) | 2 H(+) + CO(2) + 2 reduced ferredoxin + succinyl-CoA(5-) <-> CoA + 2 oxidized ferredoxin + 2-oxoglutarate | intracellular | 1.2.7.3 | A9601_14971 | -
MNXR4414_i: ATP:pyruvate,water phosphotransferase | H2O + pyruvate + ATP <-> 2 H(+) + AMP + phosphoenolpyruvate + phosphate | intracellular | 2.7.9.2 | A9601_09491 | -
MNXR4381_i: phosphate:oxaloacetate carboxy-lyase (adding phosphate;phosphoenolpyruvate-forming) | H(+) + oxaloacetate + phosphate <-> CO(2) + H2O + phosphoenolpyruvate | intracellular | 4.1.1.31 | A9601_17821 | -
MNXR55430_i: Succinate:(acceptor) oxidoreductase | H(+) + succinate(2-) + FAD <-> H(+) + FADH2 + fumarate(2-) | intracellular | 1.3.5.1, 1.3.99.1 | A9601_12591 | -
MNXR2338_i: (S)-malate hydro-lyase (fumarate-forming) | H2O + fumarate(2-) <-> (S)-malate | intracellular | 4.2.1.2 | A9601_16681 | -
MNXR3644_i: 5-methyltetrahydrofolate:NAD+ oxidoreductase | H(+) + NADH(2-) + (6R)-5,10-methylenetetrahydrofolate <-> 5-methyltetrahydrofolate(2-) + NAD(+) | intracellular | 1.5.1.20 | A9601_01701 | -

Genes: A9601_06751, A9601_16681, A9601_19101, A9601_18051, A9601_17821, A9601_00261, A9601_00721, A9601_05901, A9601_08481, A9601_12591, A9601_01701, A9601_11741, A9601_02881, A9601_09701, A9601_10931, A9601_04551, A9601_09301, A9601_14871, A9601_14971, A9601_01791, A9601_09491